3-hydroxypropanoate/4-hydroxybutanate cycle in an organism or community that the file does not name
Subsystem of R_gnavus (DriesClose/Validation-PaRMMoSaHN), a genome-scale metabolic model of an organism or community that the file does not name. It holds 8 reactions and 5 genes.

1. carbonate hydro-lyase (carbon-dioxide-forming) (rxn00102_c0), EC 4.2.1.1
   H+ + H2CO3 ⇌ H2O + CO2  (cytosol)

2. Propanoyl-CoA:carbon-dioxide ligase (ADP-forming) (rxn01355_c0), EC 6.4.1.3
   ATP + H2CO3 + Propionyl-CoA → Phosphate + H+ + ADP + D-methylmalonyl-CoA  (cytosol)
   Genes: BPNJPA_07110

3. Acetyl-CoA carbon-dioxide ligase (rxn05321_c0), EC 2.1.3.15
   Acetyl-CoA + carboxybiotin → Malonyl-CoA + BIOT  (cytosol)
   Genes: BPNJPA_01085

4. butanoyl-CoA:carbon-dioxide ligase (ADP-forming) (rxn14157_c0), EC 6.4.1.3
   4 H+ + ATP + H2CO3 + Butyryl-CoA → Phosphate + ADP + Ethylmalonyl-CoA  (cytosol)
   Genes: BPNJPA_07110

5. succinate-semialdehyde:NADP+ oxidoreductase (CoA-acylating) (rxn16140_c0), EC 1.2.1.76
   H+ + NADPH + Succinyl-CoA ⇌ NADP + CoA + 4-Oxobutanoate  (cytosol)
   Genes: BPNJPA_00800

6. 3-hydroxypropionate:NADP+ oxidoreductase (rxn16149_c0), EC 1.1.1.298
   H+ + NADPH + 3-Oxopropanoate → NADP + Hydracrylic acid  (cytosol)
   Genes: BPNJPA_00800 or BPNJPA_12475

7. biotin-carboxyl-carrier-protein:carbon-dioxide ligase (ADP-forming) (rxn06672_c0), EC 6.3.4.14
   ATP + H2CO3 + Holo-[carboxylase] → Phosphate + H+ + ADP + Carboxybiotin-carboxyl-carrier protein  (cytosol)
   Genes: BPNJPA_01090

8. Acetyl-CoA:carbon-dioxide ligase (ADP-forming) (rxn06673_c0), EC 2.1.3.15
   Acetyl-CoA + Carboxybiotin-carboxyl-carrier protein → Malonyl-CoA + Holo-[carboxylase]  (cytosol)
   Genes: BPNJPA_01085